A KEGG organism pathway
Organism: Moniliophthora perniciosa (Eukaryotes > Fungi > Basidiomycetes > Agaricomycetes)
The steps and any description are KEGG's general ones. This genome's genes are matched to them by orthology.

[Reactions]
  Sulfate => Adenylyl sulfate. ATP + Sulfate <=> Diphosphate + Adenylyl sulfate (R00529, EC 2.7.7.4). Catalysed by sulfate adenylyltransferase: MPER_08634.
  3'-Phosphoadenylyl sulfate => Sulfite. Thioredoxin + 3'-Phosphoadenylyl sulfate <=> Thioredoxin disulfide + Sulfite + Adenosine 3',5'-bisphosphate (R02021, EC 1.8.4.8). Catalysed by phosphoadenosine phosphosulfate reductase: MPER_07505.
  Sulfite => Hydrogen sulfide. Hydrogen sulfide + 3 NADP+ + 3 H2O <=> Sulfite + 3 NADPH + 3 H+ (R00858, EC 1.8.1.2). Catalysed by sulfite reductase (NADPH) hemoprotein beta-component: MPER_11857.
  Hydrogen sulfide => L-Cysteine. O-Acetyl-L-serine + Hydrogen sulfide <=> L-Cysteine + Acetate (R00897, EC 2.5.1.47). Catalysed by cysteine synthase: MPER_08363; O-acetylhomoserine/O-acetylserine sulfhydrylase: MPER_14021.

This pathway is Sulfur cycle - Moniliophthora perniciosa.
KEGG pathway mpr01320
Class: Pathway map
